Pathway: Metabolic pathways - Brucella abortus bv. 6 870 (part 4 of 7)
KEGG pathway babr01100
Organism: Brucella abortus bv. 6 870 (Prokaryotes > Bacteria > Alphaproteobacteria > Brucella)
Projected from a reference pathway through KEGG orthologs, so not all of it need apply to this organism.

[Cobalamin biosynthesis, cobyrinate a,c-diamide => cobalamin (module M00122, partly present)]
(3) Adenosyl cobyrinate hexaamide <=> Adenosyl cobinamide. ATP + Adenosyl cobyrinate hexaamide + (R)-1-Aminopropan-2-ol <=> ADP + Orthophosphate + Adenosyl cobinamide (R07302, EC 6.3.1.10). Catalysed by cobalamin biosynthesis protein CobC: DO74_600; adenosylcobinamide-phosphate synthase: cobD (DO74_602).
(4) Adenosyl cobinamide <=> Adenosyl cobinamide phosphate. Adenosyl cobinamide + ATP <=> Adenosyl cobinamide phosphate + ADP (R05221, EC 2.7.1.156). Catalysed by adenosylcobinamide kinase / adenosylcobinamide-phosphate guanylyltransferase: cobP (DO74_587). Alternatively: Adenosyl cobinamide + GTP <=> Adenosyl cobinamide phosphate + GDP (R06558, EC 2.7.1.156). Catalysed by adenosylcobinamide kinase / adenosylcobinamide-phosphate guanylyltransferase: cobP.
- Alternative to steps 3-4: Adenosyl cobyrinate hexaamide <=> Adenosyl cobinamide phosphate. Adenosyl cobyrinate hexaamide + D-1-Aminopropan-2-ol O-phosphate + ATP <=> Adenosyl cobinamide phosphate + ADP + Orthophosphate (R06529, EC 6.3.1.10). Catalysed by cobalamin biosynthesis protein CobC: DO74_600; adenosylcobinamide-phosphate synthase: cobD.
(5) Adenosyl cobinamide phosphate <=> Adenosine-GDP-cobinamide. Adenosyl cobinamide phosphate + GTP <=> Adenosine-GDP-cobinamide + Diphosphate (R05222, EC 2.7.7.62). Catalysed by adenosylcobinamide kinase / adenosylcobinamide-phosphate guanylyltransferase: cobP.
(6) New starting compound: Dimethylbenzimidazole <=> N1-(5-Phospho-alpha-D-ribosyl)-5,6-dimethylbenzimidazole. Nicotinate D-ribonucleotide + Dimethylbenzimidazole <=> Nicotinate + N1-(5-Phospho-alpha-D-ribosyl)-5,6-dimethylbenzimidazole + H+ (R04148, EC 2.4.2.21). Catalysed by nicotinate-nucleotide--dimethylbenzimidazole phosphoribosyltransferase: cobT (DO74_1011).
(7) N1-(5-Phospho-alpha-D-ribosyl)-5,6-dimethylbenzimidazole <=> alpha-Ribazole. Reaction R04594. No gene is listed for this step.
(8) Adenosine-GDP-cobinamide + alpha-Ribazole <=> Cobamide coenzyme. Cobamide coenzyme + GMP <=> Adenosine-GDP-cobinamide + alpha-Ribazole (R05223, EC 2.7.8.26). Catalysed by adenosylcobinamide-GDP ribazoletransferase: cobS (DO74_1012).

[Riboflavin biosynthesis, plants and bacteria, GTP => riboflavin/FMN/FAD (module M00125, partly present)]
(1) GTP <=> 2,5-Diamino-6-(5-phospho-D-ribosylamino)pyrimidin-4(3H)-one. GTP + 4 H2O <=> Formate + 2,5-Diamino-6-(5-phospho-D-ribosylamino)pyrimidin-4(3H)-one + 2 Orthophosphate (R00425, EC 3.5.4.25). Catalysed by 3,4-dihydroxy 2-butanone 4-phosphate synthase / GTP cyclohydrolase II: ribB (DO74_1423).
(2) 2,5-Diamino-6-(5-phospho-D-ribosylamino)pyrimidin-4(3H)-one <=> 5-Amino-6-(5'-phosphoribosylamino)uracil. 2,5-Diamino-6-(5-phospho-D-ribosylamino)pyrimidin-4(3H)-one + H2O <=> 5-Amino-6-(5'-phosphoribosylamino)uracil + Ammonia (R03459, EC 3.5.4.26). Catalysed by diaminohydroxyphosphoribosylaminopyrimidine deaminase / 5-amino-6-(5-phosphoribosylamino)uracil reductase: ribD (DO74_1105).
(3) 5-Amino-6-(5'-phosphoribosylamino)uracil <=> 5-Amino-6-(5'-phospho-D-ribitylamino)uracil. 5-Amino-6-(5'-phospho-D-ribitylamino)uracil + NADP+ <=> 5-Amino-6-(5'-phosphoribosylamino)uracil + NADPH + H+ (R03458, EC 1.1.1.193). Catalysed by diaminohydroxyphosphoribosylaminopyrimidine deaminase / 5-amino-6-(5-phosphoribosylamino)uracil reductase: ribD.
(4) 5-Amino-6-(5'-phospho-D-ribitylamino)uracil <=> 5-Amino-6-(1-D-ribitylamino)uracil. Reaction R07280. No gene is listed for this step.
(5) New starting compound: D-Ribulose 5-phosphate <=> L-3,4-Dihydroxybutan-2-one 4-phosphate. D-Ribulose 5-phosphate <=> L-3,4-Dihydroxybutan-2-one 4-phosphate + Formate (R07281, EC 4.1.99.12). Catalysed by 3,4-dihydroxy 2-butanone 4-phosphate synthase / GTP cyclohydrolase II: ribB.
(6) 5-Amino-6-(1-D-ribitylamino)uracil + L-3,4-Dihydroxybutan-2-one 4-phosphate <=> 6,7-Dimethyl-8-(D-ribityl)lumazine. 5-Amino-6-(1-D-ribitylamino)uracil + L-3,4-Dihydroxybutan-2-one 4-phosphate <=> 6,7-Dimethyl-8-(D-ribityl)lumazine + 2 H2O + Orthophosphate (R04457, EC 2.5.1.78). Catalysed by 6,7-dimethyl-8-ribityllumazine synthase: ribH (DO74_1103), ribH2 (DO74_2938).
(7) 6,7-Dimethyl-8-(D-ribityl)lumazine <=> Riboflavin. 2 6,7-Dimethyl-8-(D-ribityl)lumazine <=> Riboflavin + 5-Amino-6-(1-D-ribitylamino)uracil (R00066, EC 2.5.1.9). Catalysed by riboflavin synthase: ribE (DO74_1104).
(8) Riboflavin <=> FMN. ATP + Riboflavin <=> ADP + FMN (R00549, EC 2.7.1.26). Catalysed by riboflavin kinase / FMN adenylyltransferase: ribF (DO74_2258).
(9) FMN <=> FAD. ATP + FMN <=> Diphosphate + FAD (R00161, EC 2.7.7.2). Catalysed by riboflavin kinase / FMN adenylyltransferase: ribF.

[Methionine biosynthesis, aspartate => homoserine => methionine (module M00017, partly present)]
(1) L-Aspartate <=> 4-Phospho-L-aspartate. Reaction R00480 (DO74_71), as in step 1 of module M00016.
(2) 4-Phospho-L-aspartate <=> L-Aspartate 4-semialdehyde. Reaction R02291 (asd), as in step 2 of module M00016.
(3) L-Aspartate 4-semialdehyde <=> L-Homoserine. Reaction R01773 (DO74_621), as in step 3 of module M00018. Alternatively: Reaction R01775 (DO74_621), as in step 3 of module M00018.
(4) L-Homoserine <=> O-Succinyl-L-homoserine. Succinyl-CoA + L-Homoserine <=> CoA + O-Succinyl-L-homoserine (R01777, EC 2.3.1.46). Catalysed by homoserine O-succinyltransferase/O-acetyltransferase: metA (DO74_3130).
(5) O-Succinyl-L-homoserine <=> L-Cystathionine. Reaction R03260. No gene is listed for this step.
(6) From the product of step 3: L-Homoserine <=> O-Phospho-L-homoserine. Reaction R01771 (thrB), as in step 4 of module M00018.
(7) O-Phospho-L-homoserine <=> L-Cystathionine. Reaction R13363. No gene is listed for this step.
(8) L-Cystathionine <=> L-Homocysteine. L-Cystathionine + H2O <=> L-Homocysteine + Ammonia + Pyruvate (R01286, EC 4.4.1.13). Catalysed by cysteine-S-conjugate beta-lyase: metC (DO74_1130).
(9) L-Homocysteine <=> L-Methionine. 5-Methyltetrahydrofolate + L-Homocysteine <=> Tetrahydrofolate + L-Methionine (R00946, EC 2.1.1.13). Catalysed by 5-methyltetrahydrofolate--homocysteine methyltransferase: metH (DO74_1679).

[Pimeloyl-ACP biosynthesis, BioC-BioH pathway, malonyl-ACP => pimeloyl-ACP (module M00572, partly present)]
(1) Malonyl-[acyl-carrier protein] <=> Malonyl-[acp] methyl ester. Reaction R09543. No gene is listed for this step.
(2) Malonyl-[acp] methyl ester <=> 3-Ketoglutaryl-[acp] methyl ester. Malonyl-[acp] methyl ester + Malonyl-[acyl-carrier protein] <=> 3-Ketoglutaryl-[acp] methyl ester + CO2 + Acyl-carrier protein (R10115, EC 2.3.1.179, 2.3.1.41). Catalysed by 3-oxoacyl-[acyl-carrier-protein] synthase I: DO74_1874; 3-oxoacyl-[acyl-carrier-protein] synthase II: DO74_1023, DO74_1024, fabF.
(3) 3-Ketoglutaryl-[acp] methyl ester <=> 3-Hydroxyglutaryl-[acp] methyl ester. 3-Ketoglutaryl-[acp] methyl ester + NADPH + H+ <=> 3-Hydroxyglutaryl-[acp] methyl ester + NADP+ (R10116, EC 1.1.1.100). Catalysed by 3-oxoacyl-[acyl-carrier protein] reductase: fabG, DO74_2096, DO74_2412, DO74_2634, DO74_2863.
(4) 3-Hydroxyglutaryl-[acp] methyl ester <=> Enoylglutaryl-[acp] methyl ester. 3-Hydroxyglutaryl-[acp] methyl ester <=> Enoylglutaryl-[acp] methyl ester + H2O (R10117, EC 4.2.1.59). Catalysed by 3-hydroxyacyl-[acyl-carrier-protein] dehydratase: fabZ.
(5) Enoylglutaryl-[acp] methyl ester <=> Glutaryl-[acp] methyl ester. Enoylglutaryl-[acp] methyl ester + NADPH + H+ <=> Glutaryl-[acp] methyl ester + NADP+ (R10118, EC 1.3.1.10). Catalysed by enoyl-[acyl-carrier protein] reductase I: DO74_1431, DO74_1875.
(6) Glutaryl-[acp] methyl ester <=> 3-Ketopimeloyl-[acp] methyl ester. Glutaryl-[acp] methyl ester + Malonyl-[acyl-carrier protein] <=> 3-Ketopimeloyl-[acp] methyl ester + CO2 + Acyl-carrier protein (R10119, EC 2.3.1.179, 2.3.1.41). Catalysed by 3-oxoacyl-[acyl-carrier-protein] synthase I: DO74_1874; 3-oxoacyl-[acyl-carrier-protein] synthase II: DO74_1023, DO74_1024, fabF.
(7) 3-Ketopimeloyl-[acp] methyl ester <=> 3-Hydroxypimeloyl-[acp] methyl ester. 3-Ketopimeloyl-[acp] methyl ester + NADPH + H+ <=> 3-Hydroxypimeloyl-[acp] methyl ester + NADP+ (R10120, EC 1.1.1.100). Catalysed by 3-oxoacyl-[acyl-carrier protein] reductase: fabG, DO74_2096, DO74_2412, DO74_2634, DO74_2863.
(8) 3-Hydroxypimeloyl-[acp] methyl ester <=> Enoylpimeloyl-[acp] methyl ester. 3-Hydroxypimeloyl-[acp] methyl ester <=> Enoylpimeloyl-[acp] methyl ester + H2O (R10121, EC 4.2.1.59). Catalysed by 3-hydroxyacyl-[acyl-carrier-protein] dehydratase: fabZ.
(9) Enoylpimeloyl-[acp] methyl ester <=> Pimeloyl-[acyl-carrier protein] methyl ester. Enoylpimeloyl-[acp] methyl ester + NADPH + H+ <=> Pimeloyl-[acyl-carrier protein] methyl ester + NADP+ (R10122, EC 1.3.1.10). Catalysed by enoyl-[acyl-carrier protein] reductase I: DO74_1431, DO74_1875.
(10) Pimeloyl-[acyl-carrier protein] methyl ester <=> Pimeloyl-[acyl-carrier protein]. Reaction R09725. No gene is listed for this step.

[C5 isoprenoid biosynthesis, non-mevalonate pathway (module M00096, partly present)]
(1) D-Glyceraldehyde 3-phosphate + Pyruvate <=> 1-Deoxy-D-xylulose 5-phosphate. Pyruvate + D-Glyceraldehyde 3-phosphate <=> 1-Deoxy-D-xylulose 5-phosphate + CO2 (R05636, EC 2.2.1.7). Catalysed by 1-deoxy-D-xylulose-5-phosphate synthase: dxs (DO74_1416).
(2) 1-Deoxy-D-xylulose 5-phosphate <=> 2-C-Methyl-D-erythritol 4-phosphate. Reaction R05688. No gene is listed for this step.
(3) 2-C-Methyl-D-erythritol 4-phosphate <=> 4-(Cytidine 5'-diphospho)-2-C-methyl-D-erythritol. 2-C-Methyl-D-erythritol 4-phosphate + CTP <=> 4-(Cytidine 5'-diphospho)-2-C-methyl-D-erythritol + Diphosphate (R05633, EC 2.7.7.60). Catalysed by 2-C-methyl-D-erythritol 4-phosphate cytidylyltransferase / 2-C-methyl-D-erythritol 2,4-cyclodiphosphate synthase: ispD (DO74_763).
(4) 4-(Cytidine 5'-diphospho)-2-C-methyl-D-erythritol <=> 2-Phospho-4-(cytidine 5'-diphospho)-2-C-methyl-D-erythritol. 4-(Cytidine 5'-diphospho)-2-C-methyl-D-erythritol + ATP <=> 2-Phospho-4-(cytidine 5'-diphospho)-2-C-methyl-D-erythritol + ADP (R05634, EC 2.7.1.148). Catalysed by 4-diphosphocytidyl-2-C-methyl-D-erythritol kinase: ispE (DO74_1454).
(5) 2-Phospho-4-(cytidine 5'-diphospho)-2-C-methyl-D-erythritol <=> 2-C-Methyl-D-erythritol 2,4-cyclodiphosphate. 2-Phospho-4-(cytidine 5'-diphospho)-2-C-methyl-D-erythritol <=> 2-C-Methyl-D-erythritol 2,4-cyclodiphosphate + CMP (R05637, EC 4.6.1.12). Catalysed by 2-C-methyl-D-erythritol 4-phosphate cytidylyltransferase / 2-C-methyl-D-erythritol 2,4-cyclodiphosphate synthase: ispD.
(6) 2-C-Methyl-D-erythritol 2,4-cyclodiphosphate <=> 1-Hydroxy-2-methyl-2-butenyl 4-diphosphate. 2-C-Methyl-D-erythritol 2,4-cyclodiphosphate + 2 Reduced ferredoxin <=> 1-Hydroxy-2-methyl-2-butenyl 4-diphosphate + H2O + 2 Oxidized ferredoxin (R08689, EC 1.17.7.1). Catalysed by (E)-4-hydroxy-3-methylbut-2-enyl-diphosphate synthase: ispG (DO74_157). Alternatively: 1-Hydroxy-2-methyl-2-butenyl 4-diphosphate + H2O + Oxidized flavodoxin <=> 2-C-Methyl-D-erythritol 2,4-cyclodiphosphate + Reduced flavodoxin (R10859, EC 1.17.7.3). Catalysed by (E)-4-hydroxy-3-methylbut-2-enyl-diphosphate synthase: ispG.
(7) 1-Hydroxy-2-methyl-2-butenyl 4-diphosphate <=> Isopentenyl diphosphate. 1-Hydroxy-2-methyl-2-butenyl 4-diphosphate + 2 Reduced ferredoxin + 2 H+ <=> Isopentenyl diphosphate + 2 Oxidized ferredoxin + H2O (R05884, EC 1.17.7.4). Catalysed by 4-hydroxy-3-methylbut-2-en-1-yl diphosphate reductase: ispH (DO74_1380).
(8) Isopentenyl diphosphate <=> Dimethylallyl diphosphate. Reaction R01123. No gene is listed for this step.

[Ubiquinone biosynthesis, O2-independent, prokaryotes, chorismate (+ polyprenyl-PP) => ubiquinol (module M00989, partly present)]
(1) Chorismate <=> 4-Hydroxybenzoate. Reaction R01302. No gene is listed for this step.
(2) 4-Hydroxybenzoate + all-trans-Polyprenyl diphosphate <=> 4-Hydroxy-3-polyprenylbenzoate. all-trans-Polyprenyl diphosphate + 4-Hydroxybenzoate <=> 4-Hydroxy-3-polyprenylbenzoate + Diphosphate (R05000, EC 2.5.1.39). Catalysed by 4-hydroxybenzoate polyprenyltransferase: ubiA (DO74_1435).
(3) 4-Hydroxy-3-polyprenylbenzoate <=> 2-Polyprenylphenol. 2-Polyprenylphenol + CO2 <=> 4-Hydroxy-3-polyprenylbenzoate (R04985, EC 4.1.1.98). Catalysed by 4-hydroxy-3-polyprenylbenzoate decarboxylase: ubiD (DO74_2173); flavin prenyltransferase: DO74_2172.
(4) 2-Polyprenylphenol <=> 2-Polyprenyl-6-hydroxyphenol. 2-Polyprenylphenol + Prephenate + Acceptor <=> 2-Polyprenyl-6-hydroxyphenol + Phenylpyruvate + CO2 + Reduced acceptor (R13439, EC 1.97.1.15). Catalysed by 2-(all-trans-polyprenyl)phenol 6-hydroxylase (prephenate) UbiU: DO74_2176; 2-(all-trans-polyprenyl)phenol 6-hydroxylase (prephenate) UbiV: DO74_2177.
(5) 2-Polyprenyl-6-hydroxyphenol <=> 2-Polyprenyl-6-methoxyphenol. 2-Polyprenyl-6-hydroxyphenol + S-Adenosyl-L-methionine <=> 2-Polyprenyl-6-methoxyphenol + S-Adenosyl-L-homocysteine (R08769, EC 2.1.1.222). Catalysed by 2-polyprenyl-6-hydroxyphenyl methylase / 3-demethylubiquinone-9 3-methyltransferase: ubiG (DO74_69).
(6) 2-Polyprenyl-6-methoxyphenol <=> 2-Methoxy-6-all-trans-polyprenyl-1,4-benzoquinol. 2-Polyprenyl-6-methoxyphenol + Prephenate + Acceptor <=> 2-Methoxy-6-all-trans-polyprenyl-1,4-benzoquinol + Phenylpyruvate + CO2 + Reduced acceptor (R13440, EC 1.97.1.15). Catalysed by 2-(all-trans-polyprenyl)phenol 6-hydroxylase (prephenate) UbiU: DO74_2176; 2-(all-trans-polyprenyl)phenol 6-hydroxylase (prephenate) UbiV: DO74_2177.
(7) 2-Methoxy-6-all-trans-polyprenyl-1,4-benzoquinol <=> 5-Methoxy-2-methyl-3-(all-trans-polyprenyl)benzene-1,4-diol. S-Adenosyl-L-methionine + 2-Methoxy-6-all-trans-polyprenyl-1,4-benzoquinol <=> S-Adenosyl-L-homocysteine + 5-Methoxy-2-methyl-3-(all-trans-polyprenyl)benzene-1,4-diol (R09737, EC 2.1.1.201). Catalysed by demethylmenaquinone methyltransferase / 2-methoxy-6-polyprenyl-1,4-benzoquinol methylase: DO74_2585.
(8) 5-Methoxy-2-methyl-3-(all-trans-polyprenyl)benzene-1,4-diol <=> 3-Demethylubiquinol. 5-Methoxy-2-methyl-3-(all-trans-polyprenyl)benzene-1,4-diol + Prephenate + Acceptor <=> 3-Demethylubiquinol + Phenylpyruvate + CO2 + Reduced acceptor (R13441, EC 1.97.1.15). Catalysed by 2-(all-trans-polyprenyl)phenol 6-hydroxylase (prephenate) UbiU: DO74_2176; 2-(all-trans-polyprenyl)phenol 6-hydroxylase (prephenate) UbiV: DO74_2177.
(9) 3-Demethylubiquinol <=> Ubiquinol. S-Adenosyl-L-methionine + 3-Demethylubiquinol <=> S-Adenosyl-L-homocysteine + Ubiquinol (R12657, EC 2.1.1.64). Catalysed by 2-polyprenyl-6-hydroxyphenyl methylase / 3-demethylubiquinone-9 3-methyltransferase: ubiG.

[De novo pyrimidine biosynthesis, glutamine (+ PRPP) => UMP (module M00051, partly present)]
(1) L-Glutamine <=> Carbamoyl phosphate. 2 ATP + L-Glutamine + HCO3- + H2O <=> 2 ADP + Orthophosphate + L-Glutamate + Carbamoyl phosphate (R00575, EC 6.3.5.5). Catalysed by carbamoyl-phosphate synthase large subunit: carB (DO74_421); carbamoyl-phosphate synthase small subunit: carA (DO74_425).
(2) Carbamoyl phosphate <=> N-Carbamoyl-L-aspartate. Carbamoyl phosphate + L-Aspartate <=> Orthophosphate + N-Carbamoyl-L-aspartate (R01397, EC 2.1.3.2). Catalysed by aspartate carbamoyltransferase catalytic subunit: pyrB (DO74_3027).
(3) N-Carbamoyl-L-aspartate <=> (S)-Dihydroorotate. (S)-Dihydroorotate + H2O <=> N-Carbamoyl-L-aspartate (R01993, EC 3.5.2.3). Catalysed by dihydroorotase: pyrC (DO74_1201), pyrC (DO74_3026).
(4) (S)-Dihydroorotate <=> Orotate. (S)-Dihydroorotate + Quinone <=> Orotate + Hydroquinone (R01868, EC 1.3.5.2). Catalysed by dihydroorotate dehydrogenase: pyrD (DO74_1527).
(5) Orotate + 5-Phospho-alpha-D-ribose 1-diphosphate <=> Orotidine 5'-phosphate. Orotidine 5'-phosphate + Diphosphate <=> Orotate + 5-Phospho-alpha-D-ribose 1-diphosphate (R01870, EC 2.4.2.10). Catalysed by orotate phosphoribosyltransferase: pyrE (DO74_1215).
(6) Orotidine 5'-phosphate <=> UMP. Orotidine 5'-phosphate <=> UMP + CO2 (R00965, EC 4.1.1.23). Catalysed by orotidine-5'-phosphate decarboxylase: pyrF (DO74_1914).

[Pyridoxal phosphate biosynthesis, erythrose-4P => pyridoxal-P (module M00124, partly present)]
(1) D-Erythrose 4-phosphate <=> 4-Phospho-D-erythronate. Reaction R01825. No gene is listed for this step.
(2) 4-Phospho-D-erythronate <=> 2-Oxo-3-hydroxy-4-phosphobutanoate. Reaction R04210. No gene is listed for this step.
(3) 2-Oxo-3-hydroxy-4-phosphobutanoate <=> O-Phospho-4-hydroxy-L-threonine. O-Phospho-4-hydroxy-L-threonine + 2-Oxoglutarate <=> 2-Oxo-3-hydroxy-4-phosphobutanoate + L-Glutamate (R05085, EC 2.6.1.52). Catalysed by phosphoserine aminotransferase: DO74_236.
(4) O-Phospho-4-hydroxy-L-threonine <=> 2-Amino-3-oxo-4-phosphonooxybutyrate. O-Phospho-4-hydroxy-L-threonine + NAD+ <=> 2-Amino-3-oxo-4-phosphonooxybutyrate + NADH + H+ (R05681, EC 1.1.1.262). Catalysed by 4-hydroxythreonine-4-phosphate dehydrogenase: pdxA (DO74_1186).
(5) 2-Amino-3-oxo-4-phosphonooxybutyrate <=> 3-Amino-2-oxopropyl phosphate. 2-Amino-3-oxo-4-phosphonooxybutyrate <=> 3-Amino-2-oxopropyl phosphate + CO2 (R07406, EC 1.1.1.262). Catalysed by 4-hydroxythreonine-4-phosphate dehydrogenase: pdxA.
(6) 3-Amino-2-oxopropyl phosphate <=> Pyridoxine phosphate. 3-Amino-2-oxopropyl phosphate + 1-Deoxy-D-xylulose 5-phosphate <=> Pyridoxine phosphate + Orthophosphate + 2 H2O (R05838, EC 2.6.99.2). Catalysed by pyridoxine 5-phosphate synthase: pdxJ (DO74_518).
(7) Pyridoxine phosphate <=> Pyridoxal phosphate. Pyridoxine phosphate + Oxygen <=> Hydrogen peroxide + Pyridoxal phosphate (R00278, EC 1.4.3.5). Catalysed by pyridoxamine 5'-phosphate oxidase: pdxH (DO74_1434).

[Betaine degradation, bacteria, betaine => pyruvate (module M00975, partly present)]
(1) Betaine <=> N,N-Dimethylglycine. Betaine + NADH + H+ + Oxygen <=> N,N-Dimethylglycine + NAD+ + Formaldehyde + H2O (R13016, EC 1.14.13.251). Catalysed by glycine betaine monooxygenase A: DO74_447; glycine betaine monooxygenase B: DO74_446.
(2) N,N-Dimethylglycine <=> Sarcosine. Reaction R01564 or R01565 or R13028. No gene is listed for this step.
(3) Sarcosine <=> Glycine. Sarcosine + H2O + Oxygen <=> Glycine + Formaldehyde + Hydrogen peroxide (R00610, EC 1.5.3.1). Catalysed by sarcosine oxidase, subunit alpha: DO74_1638, DO74_1639, DO74_1640; sarcosine oxidase, subunit beta: DO74_1642; sarcosine oxidase, subunit delta: soxD (DO74_1641); sarcosine oxidase, subunit gamma: DO74_1636. Alternatively: Sarcosine + Tetrahydrofolate + Oxygen <=> Glycine + 5,10-Methylenetetrahydrofolate + Hydrogen peroxide (R12967, EC 1.5.3.24). Catalysed by sarcosine oxidase, subunit alpha: DO74_1638, DO74_1639, DO74_1640; sarcosine oxidase, subunit beta: DO74_1642; sarcosine oxidase, subunit delta: soxD; sarcosine oxidase, subunit gamma: DO74_1636.
(4) Glycine <=> L-Serine. 5,10-Methylenetetrahydrofolate + Glycine + H2O <=> Tetrahydrofolate + L-Serine (R00945, EC 2.1.2.1). Catalysed by glycine hydroxymethyltransferase: DO74_1107.
(5) L-Serine <=> Pyruvate. L-Serine <=> Pyruvate + Ammonia (R00220, EC 4.3.1.17, 4.3.1.19). Catalysed by L-serine dehydratase: DO74_713; threonine dehydratase: ilvA (DO74_835).

[Methylcitrate cycle (module M00982, partly present)]
(1) Oxaloacetate + Propanoyl-CoA <=> 2-Methylcitrate. Reaction R00931. No gene is listed for this step.
(2) 2-Methylcitrate <=> 2-Methyl-trans-aconitate. Reaction R11263. No gene is listed for this step.
(3) 2-Methyl-trans-aconitate <=> (Z)-But-2-ene-1,2,3-tricarboxylate. Reaction R11264. No gene is listed for this step.
(4) (Z)-But-2-ene-1,2,3-tricarboxylate <=> (2S,3R)-3-Hydroxybutane-1,2,3-tricarboxylate. (2S,3R)-3-Hydroxybutane-1,2,3-tricarboxylate <=> (Z)-But-2-ene-1,2,3-tricarboxylate + H2O (R04425, EC 4.2.1.99). Catalysed by aconitate hydratase A / 2-methylisocitrate dehydratase: acnA.
(5) (2S,3R)-3-Hydroxybutane-1,2,3-tricarboxylate <=> Succinate. (2S,3R)-3-Hydroxybutane-1,2,3-tricarboxylate <=> Pyruvate + Succinate (R00409, EC 4.1.3.30). Catalysed by isocitrate/methylisocitrate lyase: aceA.
(6) Succinate <=> Fumarate. Reaction R02164 (sdhA, DO74_44, sdhC, sdhD), as in step 8 of module M00009.
(7) Fumarate <=> (S)-Malate. Reaction R01082 (DO74_926, fumC), as in step 9 of module M00009.
(8) (S)-Malate <=> Oxaloacetate. Reaction R00342 (mdh), as in step 10 of module M00009.

[Pantothenate biosynthesis, valine/L-aspartate => pantothenate (module M00119, partly present)]
(1) L-Valine <=> 3-Methyl-2-oxobutanoic acid. Reaction R01214 (DO74_2963), as in step 5 of module M00019.
(2) 3-Methyl-2-oxobutanoic acid <=> 2-Dehydropantoate. 5,10-Methylenetetrahydrofolate + 3-Methyl-2-oxobutanoic acid + H2O <=> Tetrahydrofolate + 2-Dehydropantoate (R01226, EC 2.1.2.11). Catalysed by 3-methyl-2-oxobutanoate hydroxymethyltransferase: panB (DO74_1510).
(3) 2-Dehydropantoate <=> (R)-Pantoate. Reaction R02472. No gene is listed for this step.
(4) New starting compound: L-Aspartate <=> beta-Alanine. L-Aspartate <=> beta-Alanine + CO2 (R00489, EC 4.1.1.15). Catalysed by glutamate decarboxylase: DO74_2132.
(5) (R)-Pantoate + beta-Alanine <=> Pantothenate. ATP + (R)-Pantoate + beta-Alanine <=> AMP + Diphosphate + Pantothenate (R02473, EC 6.3.2.1). Catalysed by pantoate--beta-alanine ligase: panC (DO74_1511).

[Galactonate degradation, De Ley-Doudoroff pathway, galactonate => glycerate-3P (module M00552, partly present)]
(1) D-Galactonate <=> 2-Dehydro-3-deoxy-D-galactonate. Reaction R03033. No gene is listed for this step.
(2) 2-Dehydro-3-deoxy-D-galactonate <=> 2-Dehydro-3-deoxy-6-phospho-D-galactonate. ATP + 2-Dehydro-3-deoxy-D-galactonate <=> ADP + 2-Dehydro-3-deoxy-6-phospho-D-galactonate (R03387, EC 2.7.1.58). Catalysed by 2-dehydro-3-deoxygalactonokinase: DO74_2707.
(3) 2-Dehydro-3-deoxy-6-phospho-D-galactonate <=> D-Glyceraldehyde 3-phosphate. 2-Dehydro-3-deoxy-6-phospho-D-galactonate <=> Pyruvate + D-Glyceraldehyde 3-phosphate (R01064, EC 4.1.2.21). Catalysed by 2-dehydro-3-deoxyphosphogalactonate aldolase: DO74_2708.
(4) D-Glyceraldehyde 3-phosphate <=> 3-Phospho-D-glyceroyl phosphate. Reaction R01061 (gap), as in step 5 of module M00003.
(5) 3-Phospho-D-glyceroyl phosphate <=> 3-Phospho-D-glycerate. Reaction R01512 (DO74_198), as in step 4 of module M00003.

[Phenylalanine biosynthesis, chorismate => phenylpyruvate => phenylalanine (module M00024, partly present)]
(1) Chorismate <=> Prephenate (R01715, EC 5.4.99.5). Catalysed by chorismate mutase: DO74_116.
(2) Prephenate <=> Phenylpyruvate. Prephenate <=> Phenylpyruvate + H2O + CO2 (R01373, EC 4.2.1.51). Catalysed by prephenate dehydratase: DO74_1824.
(3) Phenylpyruvate <=> L-Phenylalanine. L-Phenylalanine + 2-Oxoglutarate <=> Phenylpyruvate + L-Glutamate (R00694, EC 2.6.1.1, 2.6.1.9). Catalysed by aspartate aminotransferase: DO74_416; histidinol-phosphate aminotransferase: DO74_1229, hisC.

[GABA biosynthesis, prokaryotes, putrescine => GABA (module M00136, partly present)]
(1) Putrescine <=> gamma-L-Glutamylputrescine. Reaction R07414. No gene is listed for this step.
(2) gamma-L-Glutamylputrescine <=> gamma-Glutamyl-gamma-aminobutyraldehyde. gamma-L-Glutamylputrescine + H2O + Oxygen <=> gamma-Glutamyl-gamma-aminobutyraldehyde + Ammonia + Hydrogen peroxide (R07415, EC 1.4.3.-). Catalysed by gamma-glutamylputrescine oxidase: DO74_2870.
(3) gamma-Glutamyl-gamma-aminobutyraldehyde <=> 4-(L-gamma-Glutamylamino)butanoate. gamma-Glutamyl-gamma-aminobutyraldehyde + NAD+ + H2O <=> 4-(L-gamma-Glutamylamino)butanoate + NADH + H+ (R07417, EC 1.2.1.99). Catalysed by 4-(gamma-glutamylamino)butanal dehydrogenase: DO74_2475. Alternatively: gamma-Glutamyl-gamma-aminobutyraldehyde + NADP+ + H2O <=> 4-(L-gamma-Glutamylamino)butanoate + NADPH + H+ (R07418, EC 1.2.1.99). Catalysed by 4-(gamma-glutamylamino)butanal dehydrogenase: DO74_2475.
(4) 4-(L-gamma-Glutamylamino)butanoate <=> 4-Aminobutanoate. Reaction R07419. No gene is listed for this step.

[CMP-KDO biosynthesis, ribulose-5P => CMP-KDO (module M00063, partly present)]
(1) D-Ribulose 5-phosphate <=> D-Arabinose 5-phosphate. D-Arabinose 5-phosphate <=> D-Ribulose 5-phosphate (R01530, EC 5.3.1.13). Catalysed by arabinose-5-phosphate isomerase: DO74_2373.
(2) D-Arabinose 5-phosphate <=> 3-Deoxy-D-manno-octulosonate 8-phosphate. 3-Deoxy-D-manno-octulosonate 8-phosphate + Orthophosphate <=> Phosphoenolpyruvate + D-Arabinose 5-phosphate + H2O (R03254, EC 2.5.1.55). Catalysed by 2-dehydro-3-deoxyphosphooctonate aldolase (KDO 8-P synthase): kdsA (DO74_751).
(3) 3-Deoxy-D-manno-octulosonate 8-phosphate <=> 3-Deoxy-D-manno-octulosonate. Reaction R03350. No gene is listed for this step.
(4) 3-Deoxy-D-manno-octulosonate <=> CMP-3-deoxy-D-manno-octulosonate. CTP + 3-Deoxy-D-manno-octulosonate <=> Diphosphate + CMP-3-deoxy-D-manno-octulosonate (R03351, EC 2.7.7.38). Catalysed by 3-deoxy-manno-octulosonate cytidylyltransferase (CMP-KDO synthetase): kdsB (DO74_1823).

[C1-unit interconversion, prokaryotes (module M00140, partly present)]
(1) Tetrahydrofolate <=> 5,10-Methylenetetrahydrofolate. Reaction R00945 (DO74_1107), as in step 4 of module M00975.
(2) 5,10-Methylenetetrahydrofolate <=> 5,10-Methenyltetrahydrofolate. 5,10-Methylenetetrahydrofolate + NADP+ <=> 5,10-Methenyltetrahydrofolate + NADPH (R01220, EC 1.5.1.5). Catalysed by methylenetetrahydrofolate dehydrogenase (NADP+) / methenyltetrahydrofolate cyclohydrolase: DO74_2859.
(3) 5,10-Methenyltetrahydrofolate <=> 10-Formyltetrahydrofolate. 5,10-Methenyltetrahydrofolate + H2O <=> 10-Formyltetrahydrofolate + H+ (R01655, EC 3.5.4.9). Catalysed by methylenetetrahydrofolate dehydrogenase (NADP+) / methenyltetrahydrofolate cyclohydrolase: DO74_2859.
(4) 10-Formyltetrahydrofolate <=> Tetrahydrofolate. Reaction R00943. No gene is listed for this step.

[Isoleucine biosynthesis, pyruvate => 2-oxobutanoate (module M00535, partly present)]
(1) Pyruvate <=> (R)-2-Methylmalate. Reaction R07399. No gene is listed for this step.
(2) (R)-2-Methylmalate <=> 2-Methylmaleate. (R)-2-Methylmalate <=> 2-Methylmaleate + H2O (R03896, EC 4.2.1.35). Catalysed by 3-isopropylmalate/(R)-2-methylmalate dehydratase large subunit: leuC; 3-isopropylmalate/(R)-2-methylmalate dehydratase small subunit: leuD.
(3) 2-Methylmaleate <=> D-erythro-3-Methylmalate. 2-Methylmaleate + H2O <=> D-erythro-3-Methylmalate (R03898, EC 4.2.1.35). Catalysed by 3-isopropylmalate/(R)-2-methylmalate dehydratase large subunit: leuC; 3-isopropylmalate/(R)-2-methylmalate dehydratase small subunit: leuD.
(4) D-erythro-3-Methylmalate <=> 2-Oxobutanoate. 2-Oxobutanoate + CO2 + NADH + H+ <=> D-erythro-3-Methylmalate + NAD+ (R00994, EC 1.1.1.85). Catalysed by 3-isopropylmalate dehydrogenase: leuB.

[Hydroxyproline degradation, trans-4-hydroxy-L-proline => 2-oxoglutarate (module M00948, partly present)]
(1) Hydroxyproline <=> cis-4-Hydroxy-D-proline (R03296, EC 5.1.1.8). Catalysed by 4-hydroxyproline epimerase: prpA (DO74_145).
(2) cis-4-Hydroxy-D-proline <=> 1-Pyrroline-4-hydroxy-2-carboxylate. Reaction R11428. No gene is listed for this step.
(3) 1-Pyrroline-4-hydroxy-2-carboxylate <=> 2,5-Dioxopentanoate. 1-Pyrroline-4-hydroxy-2-carboxylate + H2O <=> 2,5-Dioxopentanoate + Ammonia (R02280, EC 3.5.4.22). Catalysed by 1-pyrroline-4-hydroxy-2-carboxylate deaminase: dapA (DO74_2220).
(4) 2,5-Dioxopentanoate <=> 2-Oxoglutarate. 2,5-Dioxopentanoate + NADP+ + H2O <=> 2-Oxoglutarate + NADPH + H+ (R00264, EC 1.2.1.3). Catalysed by aldehyde dehydrogenase (NAD+): DO74_1665, DO74_2633, aldA (DO74_2958).

[Thiamine salvage pathway, HMP/HET => TMP (module M00899, partly present)]
(1) 5-(2-Hydroxyethyl)-4-methylthiazole <=> 4-Methyl-5-(2-phosphooxyethyl)thiazole. Reaction R04448. No gene is listed for this step.
(2) New starting compound: 4-Amino-5-hydroxymethyl-2-methylpyrimidine <=> 4-Amino-2-methyl-5-(phosphooxymethyl)pyrimidine. ATP + 4-Amino-5-hydroxymethyl-2-methylpyrimidine <=> ADP + 4-Amino-2-methyl-5-(phosphooxymethyl)pyrimidine (R03471, EC 2.7.1.49). Catalysed by hydroxymethylpyrimidine/phosphomethylpyrimidine kinase: thiD (DO74_1652).
(3) 4-Amino-2-methyl-5-(phosphooxymethyl)pyrimidine <=> 4-Amino-5-hydroxymethyl-2-methylpyrimidine diphosphate. ATP + 4-Amino-2-methyl-5-(phosphooxymethyl)pyrimidine <=> ADP + 4-Amino-5-hydroxymethyl-2-methylpyrimidine diphosphate (R04509, EC 2.7.4.7). Catalysed by hydroxymethylpyrimidine/phosphomethylpyrimidine kinase: thiD.
(4) 4-Amino-5-hydroxymethyl-2-methylpyrimidine diphosphate + 4-Methyl-5-(2-phosphooxyethyl)thiazole <=> Thiamin monophosphate. 4-Amino-5-hydroxymethyl-2-methylpyrimidine diphosphate + 4-Methyl-5-(2-phosphooxyethyl)thiazole <=> Diphosphate + Thiamin monophosphate (R03223, EC 2.5.1.3). Catalysed by thiamine-phosphate pyrophosphorylase: thiE (DO74_1656), DO74_217.

[UDP-MurNAc biosynthesis, anhMurNAc => UDP-MurNAc (module M00996, partly present)]
(1) 1,6-Anhydro-N-acetyl-beta-muramate <=> N-Acetylmuramic acid 6-phosphate. ATP + 1,6-Anhydro-N-acetyl-beta-muramate + H2O <=> ADP + N-Acetylmuramic acid 6-phosphate (R12755, EC 2.7.1.170). Catalysed by anhydro-N-acetylmuramic acid kinase: DO74_956.
(2) N-Acetylmuramic acid 6-phosphate <=> N-Acetylmuramate. Reaction R11785. No gene is listed for this step.
(3) N-Acetylmuramate <=> N-Acetylmuramic acid alpha-1-phosphate. N-Acetylmuramate + ATP <=> N-Acetylmuramic acid alpha-1-phosphate + ADP (R11024, EC 2.7.1.221). Catalysed by N-acetylmuramate 1-kinase: DO74_1943.
(4) N-Acetylmuramic acid alpha-1-phosphate <=> UDP-N-acetylmuramate. N-Acetylmuramic acid alpha-1-phosphate + UTP <=> UDP-N-acetylmuramate + Diphosphate (R11025, EC 2.7.7.99). Catalysed by N-acetyl-alpha-D-muramate 1-phosphate uridylyltransferase: DO74_1942.

[C10-C20 isoprenoid biosynthesis, bacteria (module M00364, partly present)]
(1) Dimethylallyl diphosphate + Isopentenyl diphosphate <=> Geranyl diphosphate. Dimethylallyl diphosphate + Isopentenyl diphosphate <=> Diphosphate + Geranyl diphosphate (R01658, EC 2.5.1.1). Catalysed by farnesyl diphosphate synthase: ispA (DO74_158).
(2) Geranyl diphosphate + Isopentenyl diphosphate <=> trans,trans-Farnesyl diphosphate. Geranyl diphosphate + Isopentenyl diphosphate <=> Diphosphate + trans,trans-Farnesyl diphosphate (R02003, EC 2.5.1.10). Catalysed by farnesyl diphosphate synthase: ispA.
(3) trans,trans-Farnesyl diphosphate + Isopentenyl diphosphate <=> Geranylgeranyl diphosphate. Reaction R02061. No gene is listed for this step.

[Methionine degradation (module M00035, partly present)]
(1) L-Methionine <=> S-Adenosyl-L-methionine. Orthophosphate + Diphosphate + S-Adenosyl-L-methionine <=> ATP + L-Methionine + H2O (R00177, EC 2.5.1.6). Catalysed by S-adenosylmethionine synthetase: metK (DO74_1887).
(2) S-Adenosyl-L-methionine <=> S-Adenosyl-L-homocysteine. Reaction R04858. No gene is listed for this step.
(3) S-Adenosyl-L-homocysteine <=> L-Homocysteine. S-Adenosyl-L-homocysteine + H2O <=> Adenosine + L-Homocysteine (R00192, EC 3.13.2.1). Catalysed by adenosylhomocysteinase: ahcY (DO74_1945).
(4) L-Serine + L-Homocysteine <=> L-Cystathionine. Reaction R01290. No gene is listed for this step.

[Galactose degradation, Leloir pathway, galactose => alpha-D-glucose-1P (module M00632, partly present)]
(1) D-Galactose <=> alpha-D-Galactose (R10619, EC 5.1.3.3). Catalysed by aldose 1-epimerase: galm (DO74_1019).
(2) alpha-D-Galactose <=> alpha-D-Galactose 1-phosphate. Reaction R01092. No gene is listed for this step.
(3) alpha-D-Galactose 1-phosphate + UDP-glucose <=> UDP-alpha-D-galactose + D-Glucose 1-phosphate. Reaction R00955. No gene is listed for this step.
(4) UDP-alpha-D-galactose <=> UDP-glucose. UDP-glucose <=> UDP-alpha-D-galactose (R00291, EC 5.1.3.2). Catalysed by UDP-glucose 4-epimerase: DO74_818.

[Further reactions]
- 3-Hydroxypropionyl-CoA <=> Propenoyl-CoA. 3-Hydroxypropionyl-CoA <=> Propenoyl-CoA + H2O (R03045, EC 4.2.1.17). Catalysed by enoyl-CoA hydratase: DO74_1861, DO74_2564; 3-hydroxyacyl-CoA dehydrogenase / enoyl-CoA hydratase / 3-hydroxybutyryl-CoA epimerase: DO74_2846.
- 3-Methylfumaryl-CoA <=> (3S)-Citramalyl-CoA. 3-Methylfumaryl-CoA + H2O <=> (3S)-Citramalyl-CoA (R09282, EC 4.2.1.153). Catalysed by 3-methylfumaryl-CoA hydratase: DO74_2286.
- Catechol <=> 2-Hydroxymuconate semialdehyde. Catechol + Oxygen <=> 2-Hydroxymuconate semialdehyde (R00816, EC 1.13.11.2). Catalysed by catechol 2,3-dioxygenase: DO74_1029.
- 4-Methylcatechol <=> 2-Hydroxy-5-methyl-cis,cis-muconic semialdehyde. 4-Methylcatechol + Oxygen <=> 2-Hydroxy-5-methyl-cis,cis-muconic semialdehyde (R05295, EC 1.13.11.2). Catalysed by catechol 2,3-dioxygenase: DO74_1029.
- Pyruvate <=> Oxaloacetate. ATP + Pyruvate + HCO3- <=> ADP + Orthophosphate + Oxaloacetate (R00344, EC 6.4.1.1). Catalysed by pyruvate carboxylase: pyc (DO74_154).
- (2S)-Ethylmalonyl-CoA <=> (2R)-Ethylmalonyl-CoA (R09979, EC 5.1.99.1). Catalysed by methylmalonyl-CoA/ethylmalonyl-CoA epimerase: mce.
- 2-Oxoglutarate <=> L-Glutamate. L-Glutamate + NADP+ + H2O <=> 2-Oxoglutarate + Ammonia + NADPH + H+ (R00248, EC 1.4.1.13, 1.4.1.4). Catalysed by glutamate dehydrogenase (NADP+): gdhA (DO74_1643); glutamate synthase (NADPH) large chain: DO74_2393; glutamate synthase (NADPH) small chain: gltD (DO74_2392).
- 5'-Methylthioadenosine <=> 5-Methylthio-D-ribose. 5'-Methylthioadenosine + H2O <=> Adenine + 5-Methylthio-D-ribose (R01401, EC 3.2.2.9). Catalysed by adenosylhomocysteine nucleosidase: DO74_2113.
